Cardiolipin Biosynthesis CL(16:0/16:0/22:5(4Z,7Z,10Z,13Z,16Z)/22:6(4Z,7Z,10Z,13Z,16Z,19Z)) (SMP0092504, PW093525)

Organism: Rattus norvegicus
Category: Metabolic

Summary:
Cardiolipin (CL) is an important component of the inner mitochondrial membrane where it constitutes about 20% of the total lipid composition. It is essential for the optimal function of numerous enzymes that are involved in mitochondrial energy metabolism (Wikipedia). Cardiolipin biosynthesis occurs mainly in the mitochondria, but there also exists an alternative synthesis route for CDP-diacylglycerol that takes place in the endoplasmic reticulum. This second route may supplement this pathway. All membrane-localized enzymes are coloured dark green in the image. First, dihydroxyacetone phosphate (or glycerone phosphate) from glycolysis is used by the cytosolic enzyme glycerol-3-phosphate dehydrogenase [NAD(+)] to synthesize sn-glycerol 3-phosphate. Second, the mitochondrial outer membrane enzyme glycerol-3-phosphate acyltransferase esterifies an acyl-group to the sn-1 position of sn-glycerol 3-phosphate to form 1-acyl-sn-glycerol 3-phosphate (lysophosphatidic acid or LPA). Third, the enzyme 1-acyl-sn-glycerol-3-phosphate acyltransferase converts LPA into phosphatidic acid (PA or 1,2-diacyl-sn-glycerol 3-phosphate) by esterifying an acyl-group to the sn-2 position of the glycerol backbone. PA is then transferred to the inner mitochondrial membrane to continue cardiolipin synthesis. Fourth, magnesium-dependent phosphatidate cytidylyltransferase catalyzes the conversion of PA into CDP-diacylglycerol. Fifth, CDP-diacylglycerol--glycerol-3-phosphate 3-phosphatidyltransferase synthesizes phosphatidylglycerophosphate (PGP). Sixth, phosphatidylglycerophosphatase and protein-tyrosine phosphatase dephosphorylates PGP to form phosphatidylglycerol (PG). Last, cardiolipin synthase catalyzes the synthesis of cardiolipin by transferring a phosphatidyl group from a second CDP-diacylglycerol to PG. It requires a divalent metal cation cofactor.

Proteins:
Phosphatidate cytidylyltransferase (Cds2, G3V8W2); Phosphatidylglycerophosphatase and protein-tyrosine phosphatase 1 (Ptpmt1, G3V7B6); CDP-diacylglycerol--glycerol-3-phosphate 3-phosphatidyltransferase (Pgs1, D4A5W8); Cardiolipin synthase (CMP-forming) (Crls1, Q5U2V5); Glycerol-3-phosphate dehydrogenase [NAD(+)] (Gpd1l, D3ZAP9); Glycerol-3-phosphate acyltransferase 2, mitochondrial (Gpat2, D3ZI76); 1-acylglycerol-3-phosphate O-acyltransferase 1

Metabolites:
CDP-DG(16:0/16:0); CDP-DG(22:5(4Z,7Z,10Z,13Z,16Z)/22:6(4Z,7Z,10Z,13Z,16Z,19Z)); CL(16:0/16:0/22:5(4Z,7Z,10Z,13Z,16Z)/22:6(4Z,7Z,10Z,13Z,16Z,19Z)); Coenzyme A; Cytidine monophosphate; Cytidine triphosphate; Dihydroxyacetone phosphate; Glycerol 3-phosphate; Hydrogen Ion; LPA(16:0/0:0); NAD; NADH; PA(16:0/16:0); PG(16:0/16:0); PGP(16:0/16:0); Palmityl-CoA; Phosphate; Pyrophosphate; Water

Steps:
1. NADH + Dihydroxyacetone phosphate + Hydrogen Ion => NAD + Glycerol 3-phosphate; enzyme: Glycerol-3-phosphate dehydrogenase [NAD(+)], cytoplasmic (Gpd1l)
2. Palmityl-CoA + Glycerol 3-phosphate => Coenzyme A + LPA(16:0/0:0); enzyme: Glycerol-3-phosphate acyltransferase 2, mitochondrial (Gpat2)
3. Palmityl-CoA + LPA(16:0/0:0) => Coenzyme A + PA(16:0/16:0); enzyme: 1-acylglycerol-3-phosphate O-acyltransferase 1
4. Transport: PA(16:0/16:0) [Mitochondrial Outer Membrane] => PA(16:0/16:0) [Mitochondrial Inner Membrane]
5. Cytidine triphosphate + PA(16:0/16:0) => Pyrophosphate + CDP-DG(16:0/16:0); enzyme: Phosphatidate cytidylyltransferase (Cds2); EC 2.7.7.41
6. Glycerol 3-phosphate + CDP-DG(16:0/16:0) => Cytidine monophosphate + PGP(16:0/16:0); enzyme: CDP-diacylglycerol--glycerol-3-phosphate 3-phosphatidyltransferase (Pgs1); EC 2.7.8.5
7. Water + PGP(16:0/16:0) => PG(16:0/16:0) + Phosphate; enzyme: Phosphatidylglycerophosphatase and protein-tyrosine phosphatase 1 (Ptpmt1)
8. PG(16:0/16:0) + CDP-DG(22:5(4Z,7Z,10Z,13Z,16Z)/22:6(4Z,7Z,10Z,13Z,16Z,19Z)) => Cytidine monophosphate + CL(16:0/16:0/22:5(4Z,7Z,10Z,13Z,16Z)/22:6(4Z,7Z,10Z,13Z,16Z,19Z)); enzyme: Cardiolipin synthase (CMP-forming) (Crls1)

Linked pathways:
Glycolysis via Dihydroxyacetone phosphate